Lactobacillus johnsonii strain UMNLJ95 (Tjmoutinho/Lactobacillus): Tryptophan metabolism
Organism: Lactobacillus johnsonii
3 reactions and 1 gene.
The model file names no subsystems; reactions are grouped by the subsystem or pathway that their identifiers have in BiGG, VMH, KEGG or MetaCyc, so a group may be only a fragment of its pathway.

- CO2 + 5-Hydroxykynurenamine <-> H+ + 5-Hydroxykynurenine in the cytosol. 5-Hydroxykynurenamine decarboxy-lyase (EC 4.1.1.28), encoded by 33959_._340_._peg_._251.
- L-Tryptophan + H+ -> CO2 + Tryptamine in the cytosol. L-Tryptophan decarboxy-lyase (EC 4.1.1.105, 4.1.1.28), encoded by 33959_._340_._peg_._251.
- H+ + 5-Hydroxy-L-tryptophan <-> CO2 + Serotonin in the cytosol. 5-Hydroxy-L-tryptophan decarboxy-lyase (EC 4.1.1.28), encoded by 33959_._340_._peg_._251.